A KEGG organism pathway
Organism: Xanthomonas campestris pv. campestris B100 (Prokaryotes > Bacteria > other Gammaproteobacteria > Xanthomonas)
Genes are placed on KEGG's reference pathway by orthology. The organism may not use every step.

[Reaction sequence 1]
1. 5-Phospho-alpha-D-ribose 1-diphosphate + L-Glutamine => 5-Phosphoribosylamine. 5-Phosphoribosylamine + Diphosphate + L-Glutamate <=> L-Glutamine + 5-Phospho-alpha-D-ribose 1-diphosphate + H2O (R01072, EC 2.4.2.14). Catalysed by amidophosphoribosyltransferase: xcc-b100_3399.
2. 5-Phosphoribosylamine => 5'-Phosphoribosylglycinamide. ATP + 5-Phosphoribosylamine + Glycine <=> ADP + Orthophosphate + 5'-Phosphoribosylglycinamide (R04144, EC 6.3.4.13). Catalysed by phosphoribosylamine---glycine ligase: purD (xcc-b100_0526).
3. 5'-Phosphoribosylglycinamide => 5'-Phosphoribosyl-N-formylglycinamide. 10-Formyltetrahydrofolate + 5'-Phosphoribosylglycinamide <=> Tetrahydrofolate + 5'-Phosphoribosyl-N-formylglycinamide (R04325, EC 2.1.2.2). Catalysed by phosphoribosylglycinamide formyltransferase 1: xcc-b100_1369. Alternatively: Formate + ATP + 5'-Phosphoribosylglycinamide <=> ADP + Orthophosphate + 5'-Phosphoribosyl-N-formylglycinamide (R06974, EC 6.3.1.21). Catalysed by phosphoribosylglycinamide formyltransferase 2: xcc-b100_3202.
4. 5'-Phosphoribosyl-N-formylglycinamide => 2-(Formamido)-N1-(5'-phosphoribosyl)acetamidine. ATP + 5'-Phosphoribosyl-N-formylglycinamide + L-Glutamine + H2O <=> ADP + Orthophosphate + 2-(Formamido)-N1-(5'-phosphoribosyl)acetamidine + L-Glutamate (R04463, EC 6.3.5.3). Catalysed by phosphoribosylformylglycinamidine synthase: xcc-b100_3698.
5. 2-(Formamido)-N1-(5'-phosphoribosyl)acetamidine => Aminoimidazole ribotide. ATP + 2-(Formamido)-N1-(5'-phosphoribosyl)acetamidine <=> ADP + Orthophosphate + Aminoimidazole ribotide (R04208, EC 6.3.3.1). Catalysed by phosphoribosylformylglycinamidine cyclo-ligase: xcc-b100_1371.
6. Aminoimidazole ribotide => 5-Carboxyamino-1-(5-phospho-D-ribosyl)imidazole. ATP + Aminoimidazole ribotide + HCO3- <=> ADP + Orthophosphate + 5-Carboxyamino-1-(5-phospho-D-ribosyl)imidazole (R07404, EC 6.3.4.18). Catalysed by 5-(carboxyamino)imidazole ribonucleotide synthase: xcc-b100_1659.
7. 5-Carboxyamino-1-(5-phospho-D-ribosyl)imidazole <=> 1-(5-Phospho-D-ribosyl)-5-amino-4-imidazolecarboxylate (R07405, EC 5.4.99.18). Catalysed by 5-(carboxyamino)imidazole ribonucleotide mutase: xcc-b100_1658.
8. 1-(5-Phospho-D-ribosyl)-5-amino-4-imidazolecarboxylate <=> 1-(5'-Phosphoribosyl)-5-amino-4-(N-succinocarboxamide)-imidazole. ATP + 1-(5-Phospho-D-ribosyl)-5-amino-4-imidazolecarboxylate + L-Aspartate <=> ADP + Orthophosphate + 1-(5'-Phosphoribosyl)-5-amino-4-(N-succinocarboxamide)-imidazole (R04591, EC 6.3.2.6). Catalysed by phosphoribosylaminoimidazole-succinocarboxamide synthase: purC (xcc-b100_0487).
9. 1-(5'-Phosphoribosyl)-5-amino-4-(N-succinocarboxamide)-imidazole <=> 1-(5'-Phosphoribosyl)-5-amino-4-imidazolecarboxamide. 1-(5'-Phosphoribosyl)-5-amino-4-(N-succinocarboxamide)-imidazole <=> Fumarate + 1-(5'-Phosphoribosyl)-5-amino-4-imidazolecarboxamide (R04559, EC 4.3.2.2). Catalysed by adenylosuccinate lyase: purB (xcc-b100_2781).
10. 1-(5'-Phosphoribosyl)-5-amino-4-imidazolecarboxamide => 1-(5'-Phosphoribosyl)-5-formamido-4-imidazolecarboxamide. 10-Formyltetrahydrofolate + 1-(5'-Phosphoribosyl)-5-amino-4-imidazolecarboxamide <=> Tetrahydrofolate + 1-(5'-Phosphoribosyl)-5-formamido-4-imidazolecarboxamide (R04560, EC 2.1.2.3). Catalysed by phosphoribosylaminoimidazolecarboxamide formyltransferase / IMP cyclohydrolase: purH (xcc-b100_0528).
11. 1-(5'-Phosphoribosyl)-5-formamido-4-imidazolecarboxamide <=> IMP. IMP + H2O <=> 1-(5'-Phosphoribosyl)-5-formamido-4-imidazolecarboxamide (R01127, EC 3.5.4.10). Catalysed by phosphoribosylaminoimidazolecarboxamide formyltransferase / IMP cyclohydrolase: purH.

[Reaction sequence 2 (genes listed for only part of it)]
1. AMP => IMP. Reaction R00181. No gene is listed for this step.
2. IMP => Inosine. IMP + H2O <=> Inosine + Orthophosphate (R01126, EC 3.1.3.5). Catalysed by 5'-nucleotidase: xcc-b100_2713; 5'/3'-nucleotidase: xcc-b100_2553.
3. From the substrate of step 1: AMP => Adenosine. AMP + H2O <=> Adenosine + Orthophosphate (R00183, EC 3.1.3.5). Catalysed by 5'-nucleotidase: xcc-b100_2713; 5'/3'-nucleotidase: xcc-b100_2553.
4. Adenosine => Inosine. Adenosine + H2O <=> Inosine + Ammonia (R01560, EC 3.5.4.4). Catalysed by adenosine deaminase: add (xcc-b100_0319); purine-nucleoside/S-methyl-5'-thioadenosine phosphorylase / adenosine deaminase: xcc-b100_1104.
5. Inosine <=> Hypoxanthine. Inosine + Orthophosphate <=> Hypoxanthine + alpha-D-Ribose 1-phosphate (R01863, EC 2.4.2.1). Catalysed by purine-nucleoside/S-methyl-5'-thioadenosine phosphorylase / adenosine deaminase: xcc-b100_1104.
6. Hypoxanthine => Xanthine. Hypoxanthine + NAD+ + H2O <=> Xanthine + NADH + H+ (R01768, EC 1.17.1.4). Catalysed by xanthine dehydrogenase YagR molybdenum-binding subunit: xcc-b100_1436, xcc-b100_3254, xcc-b100_3896; xanthine dehydrogenase YagS FAD-binding subunit: xcc-b100_1435, xcc-b100_3253; xanthine dehydrogenase YagT iron-sulfur-binding subunit: xcc-b100_3252, xcc-b100_1434.
7. Xanthine => Urate. Xanthine + NAD+ + H2O <=> Urate + NADH + H+ (R02103, EC 1.17.1.4). Catalysed by xanthine dehydrogenase YagR molybdenum-binding subunit: xcc-b100_1436, xcc-b100_3254, xcc-b100_3896; xanthine dehydrogenase YagS FAD-binding subunit: xcc-b100_1435, xcc-b100_3253; xanthine dehydrogenase YagT iron-sulfur-binding subunit: xcc-b100_3252, xcc-b100_1434.

[Reaction sequence 3]
1. IMP => Xanthosine 5'-phosphate. IMP + NAD+ + H2O <=> Xanthosine 5'-phosphate + NADH + H+ (R01130, EC 1.1.1.205). Catalysed by IMP dehydrogenase: xcc-b100_1996.
2. Xanthosine 5'-phosphate => GMP. ATP + Xanthosine 5'-phosphate + Ammonia <=> AMP + Diphosphate + GMP (R01230, EC 6.3.5.2). Catalysed by GMP synthase (glutamine-hydrolysing): guaA1 (xcc-b100_1998), guaA2 (xcc-b100_4293). Alternatively: ATP + Xanthosine 5'-phosphate + L-Glutamine + H2O <=> AMP + Diphosphate + GMP + L-Glutamate (R01231, EC 6.3.5.2). Catalysed by GMP synthase (glutamine-hydrolysing): guaA1, guaA2.
3. GMP <=> GDP. ATP + GMP <=> ADP + GDP (R00332, EC 2.7.4.8). Catalysed by guanylate kinase: gmk (xcc-b100_0935).
4. GDP <=> GTP. ATP + GDP <=> ADP + GTP (R00330, EC 2.7.4.6). Catalysed by nucleoside-diphosphate kinase: xcc-b100_2280.

[Reaction sequence 4]
1. IMP => N6-(1,2-Dicarboxyethyl)-AMP. GTP + IMP + L-Aspartate <=> GDP + Orthophosphate + N6-(1,2-Dicarboxyethyl)-AMP (R01135, EC 6.3.4.4). Catalysed by adenylosuccinate synthase: xcc-b100_3290.
2. N6-(1,2-Dicarboxyethyl)-AMP => AMP. N6-(1,2-Dicarboxyethyl)-AMP <=> Fumarate + AMP (R01083, EC 4.3.2.2). Catalysed by adenylosuccinate lyase: purB.
3. AMP <=> ADP. ATP + AMP <=> 2 ADP (R00127, EC 2.7.4.3). Catalysed by adenylate kinase: adk (xcc-b100_0892).
4. ADP <=> ATP. ATP + NDP <=> ADP + Nucleoside triphosphate (R00331, EC 2.7.4.6). Catalysed by nucleoside-diphosphate kinase: xcc-b100_2280.

[Reaction sequence 5]
1. ADP => dADP. dADP + Thioredoxin disulfide + H2O <=> Thioredoxin + ADP (R02017, EC 1.17.4.1). Catalysed by ribonucleoside-diphosphate reductase alpha chain: xcc-b100_4178; ribonucleoside-diphosphate reductase beta chain: xcc-b100_4177.
2. dADP <=> dATP. ATP + dADP <=> ADP + dATP (R01137, EC 2.7.4.6). Catalysed by nucleoside-diphosphate kinase: xcc-b100_2280.
3. New starting compound: GDP => dGDP. dGDP + Thioredoxin disulfide + H2O <=> GDP + Thioredoxin (R02019, EC 1.17.4.1). Catalysed by ribonucleoside-diphosphate reductase alpha chain: xcc-b100_4178; ribonucleoside-diphosphate reductase beta chain: xcc-b100_4177.
4. dGDP <=> dGTP. ATP + dGDP <=> ADP + dGTP (R01857, EC 2.7.4.6). Catalysed by nucleoside-diphosphate kinase: xcc-b100_2280.
5. New starting compound: CDP => dCDP. dCDP + Thioredoxin disulfide + H2O <=> Thioredoxin + CDP (R02024, EC 1.17.4.1). Catalysed by ribonucleoside-diphosphate reductase alpha chain: xcc-b100_4178; ribonucleoside-diphosphate reductase beta chain: xcc-b100_4177.
6. dCDP => dCTP. ATP + dCDP <=> ADP + dCTP (R02326, EC 2.7.4.6). Catalysed by nucleoside-diphosphate kinase: xcc-b100_2280.
7. New starting compound: UDP => dUDP. dUDP + Thioredoxin disulfide + H2O <=> Thioredoxin + UDP (R02018, EC 1.17.4.1). Catalysed by ribonucleoside-diphosphate reductase alpha chain: xcc-b100_4178; ribonucleoside-diphosphate reductase beta chain: xcc-b100_4177.
8. dUDP => dUTP. ATP + dUDP <=> ADP + dUTP (R02331, EC 2.7.4.6). Catalysed by nucleoside-diphosphate kinase: xcc-b100_2280.

[Reaction sequence 6 (genes listed for only part of it)]
1. Xanthine => Urate. Reaction R02103 (xcc-b100_1436, xcc-b100_3254, xcc-b100_3896, xcc-b100_1435, xcc-b100_3253, xcc-b100_3252, xcc-b100_1434), as in step 7 of reaction sequence 2.
2. Urate => 5-Hydroxyisourate. Urate + NADH + H+ + Oxygen <=> 5-Hydroxyisourate + NAD+ + H2O (R09514, EC 1.14.13.113). Catalysed by FAD-dependent urate hydroxylase: xcc-b100_0304.
3. 5-Hydroxyisourate => 5-Hydroxy-2-oxo-4-ureido-2,5-dihydro-1H-imidazole-5-carboxylate. 5-Hydroxyisourate + H2O <=> 5-Hydroxy-2-oxo-4-ureido-2,5-dihydro-1H-imidazole-5-carboxylate (R06601, EC 3.5.2.17). Catalysed by 5-hydroxyisourate hydrolase: xcc-b100_0303.
4. 5-Hydroxy-2-oxo-4-ureido-2,5-dihydro-1H-imidazole-5-carboxylate => (S)-Allantoin. 5-Hydroxy-2-oxo-4-ureido-2,5-dihydro-1H-imidazole-5-carboxylate <=> (S)-Allantoin + CO2 (R06604, EC 4.1.1.97). Catalysed by 2-oxo-4-hydroxy-4-carboxy-5-ureidoimidazoline decarboxylase: uriC (xcc-b100_0305).
5. (S)-Allantoin <=> Allantoate. (S)-Allantoin + H2O <=> Allantoate (R02425, EC 3.5.2.5). Catalysed by allantoinase: xcc-b100_0307.
6. Allantoate <=> Urea. Reaction R02422. No gene is listed for this step.

[Reaction sequence 7 (genes listed for only part of it)]
1. GMP => Guanosine. GMP + H2O <=> Guanosine + Orthophosphate (R01227, EC 3.1.3.5). Catalysed by 5'-nucleotidase: xcc-b100_2713; 5'/3'-nucleotidase: xcc-b100_2553.
2. Guanosine <=> Guanine. Guanosine + Orthophosphate <=> Guanine + alpha-D-Ribose 1-phosphate (R02147, EC 2.4.2.1). Catalysed by purine-nucleoside/S-methyl-5'-thioadenosine phosphorylase / adenosine deaminase: xcc-b100_1104.
3. Guanine => Xanthine. Reaction R01676. No gene is listed for this step.
4. Xanthine => Urate. Reaction R02103 (xcc-b100_1436, xcc-b100_3254, xcc-b100_3896, xcc-b100_1435, xcc-b100_3253, xcc-b100_3252, xcc-b100_1434), as in step 7 of reaction sequence 2.

[Further reactions]
D-Ribose 5-phosphate => 5-Phospho-alpha-D-ribose 1-diphosphate. ATP + D-Ribose 5-phosphate <=> AMP + 5-Phospho-alpha-D-ribose 1-diphosphate (R01049, EC 2.7.6.1). Catalysed by ribose-phosphate pyrophosphokinase: xcc-b100_3477.
1-(5'-Phosphoribosyl)-5-amino-4-imidazolecarboxamide <=> 5-Amino-4-imidazolecarboxyamide. 1-(5'-Phosphoribosyl)-5-amino-4-imidazolecarboxamide + Diphosphate <=> 5-Amino-4-imidazolecarboxyamide + 5-Phospho-alpha-D-ribose 1-diphosphate (R04378, EC 2.4.2.7). Catalysed by adenine phosphoribosyltransferase: apt (xcc-b100_1895).
AMP => Adenine. AMP + H2O <=> Adenine + D-Ribose 5-phosphate (R00182, EC 3.2.2.4). Catalysed by pyrimidine/purine-5'-nucleotide nucleosidase: xcc-b100_1665.
Hypoxanthine => IMP. IMP + Diphosphate <=> Hypoxanthine + 5-Phospho-alpha-D-ribose 1-diphosphate (R01132, EC 2.4.2.8). Catalysed by hypoxanthine phosphoribosyltransferase: xcc-b100_3019.
dAMP <=> dADP. ATP + dAMP <=> ADP + dADP (R01547, EC 2.7.4.3). Catalysed by adenylate kinase: adk.
dAMP <=> Deoxyadenosine. dAMP + H2O <=> Deoxyadenosine + Orthophosphate (R02088, EC 3.1.3.5). Catalysed by 5'-nucleotidase: xcc-b100_2713; 5'/3'-nucleotidase: xcc-b100_2553.
Deoxyadenosine => Deoxyinosine. Deoxyadenosine + H2O <=> Deoxyinosine + Ammonia (R02556, EC 3.5.4.4). Catalysed by adenosine deaminase: add.
AMP <=> Adenine. AMP + Diphosphate <=> Adenine + 5-Phospho-alpha-D-ribose 1-diphosphate (R00190, EC 2.4.2.7). Catalysed by adenine phosphoribosyltransferase: apt.
Adenosine <=> AMP. ATP + Adenosine <=> ADP + AMP (R00185, EC 2.7.1.20). Catalysed by adenosine kinase: xcc-b100_0723.
Adenosine <=> Adenine. Adenosine + Orthophosphate <=> Adenine + alpha-D-Ribose 1-phosphate (R01561, EC 2.4.2.1). Catalysed by purine-nucleoside/S-methyl-5'-thioadenosine phosphorylase / adenosine deaminase: xcc-b100_1104.
Xanthine => Xanthosine 5'-phosphate. Xanthosine 5'-phosphate + Diphosphate <=> Xanthine + 5-Phospho-alpha-D-ribose 1-diphosphate (R02142, EC 2.4.2.8). Catalysed by hypoxanthine phosphoribosyltransferase: xcc-b100_3019.
Xanthosine 5'-phosphate => Xanthosine. Xanthosine 5'-phosphate + H2O <=> Xanthosine + Orthophosphate (R02719, EC 3.1.3.5). Catalysed by 5'-nucleotidase: xcc-b100_2713; 5'/3'-nucleotidase: xcc-b100_2553.
Allantoate => (S)-Ureidoglycine. Allantoate + H2O <=> (S)-Ureidoglycine + Ammonia + CO2 (R02423, EC 3.5.3.9). Catalysed by allantoate deiminase: xcc-b100_0309.
Oxamate => Oxalate + Ammonia. Oxamate + H2O <=> Oxalate + Ammonia (R11617, EC 3.5.1.126). Catalysed by oxamate amidohydrolase: ggt1 (xcc-b100_0316).
(S)-Ureidoglycine => Glycine + Oxalureate. (S)-Ureidoglycine + Glyoxylate <=> Glycine + Oxalureate (R10908, EC 2.6.1.112). Catalysed by (S)-ureidoglycine---glyoxylate transaminase: xcc-b100_0308.
P1,P4-Bis(5'-adenosyl)tetraphosphate => ADP. P1,P4-Bis(5'-adenosyl)tetraphosphate + H2O <=> 2 ADP (R00125, EC 3.6.1.41). Catalysed by bis(5'-nucleosyl)-tetraphosphatase (symmetrical): xcc-b100_3562.
ATP => AMP. ATP + H2O <=> AMP + Diphosphate (R00087, EC 3.6.1.9). Catalysed by nucleoside triphosphate diphosphatase: xcc-b100_1272.
ATP => 3',5'-Cyclic AMP. ATP <=> 3',5'-Cyclic AMP + Diphosphate (R00089, EC 4.6.1.1). Catalysed by adenylate cyclase: xcc-b100_3024.
Guanine => GMP. GMP + Diphosphate <=> Guanine + 5-Phospho-alpha-D-ribose 1-diphosphate (R01229, EC 2.4.2.8). Catalysed by hypoxanthine phosphoribosyltransferase: xcc-b100_3019.
dGTP => dGMP. dGTP + H2O <=> dGMP + Diphosphate (R01855, EC 3.6.1.-). Catalysed by XTP/dITP diphosphohydrolase: xcc-b100_0931.
dGMP <=> Deoxyguanosine. dGMP + H2O <=> Deoxyguanosine + Orthophosphate (R01968, EC 3.1.3.5). Catalysed by 5'-nucleotidase: xcc-b100_2713; 5'/3'-nucleotidase: xcc-b100_2553.
dGMP <=> dGDP. ATP + dGMP <=> ADP + dGDP (R02090, EC 2.7.4.8). Catalysed by guanylate kinase: gmk.
N6-Succino-2-amino-2'-deoxyadenylate => dZMP. N6-Succino-2-amino-2'-deoxyadenylate <=> dZMP + Fumarate (R12851, EC 4.3.2.2). Catalysed by adenylosuccinate lyase: purB.
dZMP => dZDP. dZMP + ATP <=> dZDP + ADP (R12852, EC 2.7.4.8). Catalysed by guanylate kinase: gmk.
dZDP => dZTP. dZDP + ATP <=> dZTP + ADP (R12853, EC 2.7.4.6). Catalysed by nucleoside-diphosphate kinase: xcc-b100_2280.
GTP => GMP. GTP + H2O <=> GMP + Diphosphate (R00426, EC 3.6.1.9). Catalysed by nucleoside triphosphate diphosphatase: xcc-b100_1272.
GTP => Guanosine 3'-diphosphate 5'-triphosphate. ATP + GTP <=> AMP + Guanosine 3'-diphosphate 5'-triphosphate (R00429, EC 2.7.6.5). Catalysed by GTP pyrophosphokinase: relA2 (xcc-b100_1217); GTP diphosphokinase / guanosine-3',5'-bis(diphosphate) 3'-diphosphatase: relA1 (xcc-b100_0937).
Guanosine 3'-diphosphate 5'-triphosphate <=> Guanosine 3',5'-bis(diphosphate). Guanosine 3'-diphosphate 5'-triphosphate + H2O <=> Guanosine 3',5'-bis(diphosphate) + Orthophosphate (R03409, EC 3.6.1.11, 3.6.1.40). Catalysed by exopolyphosphatase / guanosine-5'-triphosphate,3'-diphosphate pyrophosphatase: xcc-b100_3391.
Guanosine 3',5'-bis(diphosphate) <=> GDP. Guanosine 3',5'-bis(diphosphate) + H2O <=> GDP + Diphosphate (R00336, EC 3.1.7.2). Catalysed by GTP diphosphokinase / guanosine-3',5'-bis(diphosphate) 3'-diphosphatase: relA1.
GTP => 3',5'-Cyclic GMP. GTP <=> 3',5'-Cyclic GMP + Diphosphate (R00434, EC 4.6.1.1). Catalysed by adenylate cyclase: xcc-b100_3024.
IDP <=> ITP. ATP + IDP <=> ADP + ITP (R00722, EC 2.7.4.6). Catalysed by nucleoside-diphosphate kinase: xcc-b100_2280.
ITP => IMP. ITP + H2O <=> IMP + Diphosphate (R00720, EC 3.6.1.66). Catalysed by XTP/dITP diphosphohydrolase: xcc-b100_0931; nucleoside triphosphate diphosphatase: xcc-b100_1272.
ADP-ribose => D-Ribose 5-phosphate. ADP-ribose + H2O <=> AMP + D-Ribose 5-phosphate (R01054, EC 3.6.1.13, 3.6.1.-). Catalysed by ADP-ribose diphosphatase: xcc-b100_3513; ADP compounds hydrolase: xcc-b100_1270.
alpha-D-Ribose 1-phosphate <=> D-Ribose 5-phosphate (R01057, EC 5.4.2.2). Catalysed by phosphomannomutase / phosphoglucomutase: xanA (xcc-b100_3729), manB (xcc-b100_4041).
XTP => Xanthosine 5'-phosphate. XTP + H2O <=> Xanthosine 5'-phosphate + Diphosphate (R02720, EC 3.6.1.66). Catalysed by XTP/dITP diphosphohydrolase: xcc-b100_0931.
dIDP <=> dITP. ATP + dIDP <=> ADP + dITP (R03530, EC 2.7.4.6). Catalysed by nucleoside-diphosphate kinase: xcc-b100_2280.
dITP => 2'-Deoxyinosine 5'-phosphate. dITP + H2O <=> 2'-Deoxyinosine 5'-phosphate + Diphosphate (R03531, EC 3.6.1.66). Catalysed by XTP/dITP diphosphohydrolase: xcc-b100_0931.
3'-AMP => Adenosine. 3'-AMP + H2O <=> Adenosine + Orthophosphate (R01562, EC 3.1.3.6). Catalysed by 5'/3'-nucleotidase: xcc-b100_2553.
Guanosine 3'-phosphate => Guanosine. Guanosine 3'-phosphate + H2O <=> Guanosine + Orthophosphate (R02148, EC 3.1.3.6). Catalysed by 5'/3'-nucleotidase: xcc-b100_2553.
Sulfate => Adenylyl sulfate. ATP + Sulfate <=> Diphosphate + Adenylyl sulfate (R00529, EC 2.7.7.4). Catalysed by bifunctional enzyme CysN/CysC: cysNC (xcc-b100_1006); sulfate adenylyltransferase subunit 2: cysD (xcc-b100_1005).
Adenylyl sulfate => 3'-Phosphoadenylyl sulfate. ATP + Adenylyl sulfate <=> ADP + 3'-Phosphoadenylyl sulfate (R00509, EC 2.7.1.25). Catalysed by bifunctional enzyme CysN/CysC: cysNC.

Name of this pathway: Purine metabolism - Xanthomonas campestris pv. campestris B100
KEGG pathway xca00230
Class: Metabolism > Nucleotide metabolism

[Modules complete in this genome]
De novo purine biosynthesis, PRPP + glutamine => IMP (M00048)
Adenine ribonucleotide biosynthesis, IMP => ADP,ATP (M00049)
Guanine ribonucleotide biosynthesis, IMP => GDP,GTP (M00050)
Deoxyribonucleotide biosynthesis, ADP/GDP/CDP/UDP => dATP/dGTP/dCTP/dUTP (M00053)
PRPP biosynthesis, ribose-5P => PRPP (M00005)
Adenine ribonucleotide degradation, AMP => Urate (M00958)
